One subsystem of Vanee2010 - Genome-scale metabolic model of Cryptosporidium hominis (iNV213) (maureencarey/paradigm), a genome-scale metabolic model of an organism or community that the file does not name: 7 reactions.
The model file names no subsystems; reactions are grouped by the subsystem or pathway that their identifiers have in BiGG, VMH, KEGG or MetaCyc, so a group may be only a fragment of its pathway.

1. Retinol dehydrogenase (all-trans), EC 1.1.1.1, 1.1.1.105
   nad + retinol <-> h + nadh + retinal  (cytoplasm)

2. Retinol dehydrogenase (all-trans,NADPH), EC 1.1.1.-, 1.1.1.300
   nadp + retinol <-> h + nadph + retinal  (cytoplasm)

3. Retinol dehydrogenase (9-cis,NADH), EC 1.1.1.315
   nad + retinol-9-cis <-> h + nadh + retinal-cis-9  (cytoplasm)

4. Retinol dehydrogenase (9-cis,NADPH), EC 1.1.1.-
   nadp + retinol-9-cis <-> h + nadph + retinal-cis-9  (cytoplasm)

5. Retinol dehydrogenase (11-cis,NADH), EC 1.1.1.315
   nad + retinol-cis-11 <-> h + nadh + retinal-11-cis  (cytoplasm)

6. Retinol dehydrogenase (11-cis,NADPH), EC 1.1.1.-
   nadp + retinol-cis-11 <-> h + nadph + retinal-11-cis  (cytoplasm)

7. Retinol dehydrogenase (13-cis,NADH)
   nad + retinol-cis-13 <-> h + nadh + retinal-cis-13  (cytoplasm)

Subsystem: VITAMIN A METABOLISM